Valine, leucine and isoleucine degradation in Lacticaseibacillus rhamnosus
Subsystem of Lactobacillus rhamnosus strain 979_LRHA (Tjmoutinho/Lactobacillus), a genome-scale metabolic model of Lacticaseibacillus rhamnosus. It holds 4 reactions and 2 genes.
The model file names no subsystems; reactions are grouped by the subsystem or pathway that their identifiers have in BiGG, VMH, KEGG or MetaCyc, so a group may be only a fragment of its pathway.

- 2-Oxoglutarate + L-Isoleucine ⇌ L-Glutamate + 3MOP in the cytosol. L-Isoleucine:2-oxoglutarate aminotransferase (EC 2.6.1.42), encoded by 47715__SBML_DOTsSBML_DOT__peg_._269.
- 2-Oxoglutarate + L-Valine ⇌ L-Glutamate + 3-Methyl-2-oxobutanoate in the cytosol. L-Valine:2-oxoglutarate aminotransferase (EC 2.6.1.42, 2.6.1.6), encoded by 47715__SBML_DOTsSBML_DOT__peg_._269.
- 2-Oxoglutarate + L-Leucine ⇌ L-Glutamate + 4MOP in the cytosol. L-Leucine:2-oxoglutarate aminotransferase (EC 2.6.1.42, 2.6.1.6, 2.6.1.67), encoded by 47715__SBML_DOTsSBML_DOT__peg_._269.
- Acetyl-CoA + Propionyl-CoA ⇌ CoA + 2-Methylacetoacetyl-CoA in the cytosol. acetyl-CoA:propanoyl-CoA 2-C-acetyltransferase (EC 2.3.1.16, 2.3.1.9), encoded by 47715__SBML_DOTsSBML_DOT__peg_._2329.